One subsystem of Path2Models BMID000000142028, a genome-scale metabolic model of Escherichia coli O157:H7 (strain TW14359 / EHEC): 6 reactions and 9 genes.
The model assigns no subsystems; reactions are grouped by the KEGG pathway of their KEGG reaction, so a group may be only a fragment of its pathway. Arrows are two-way because the pipeline did not curate directions.

- H2O + hydrogen phosphonatoacetate(2-) <-> H(+) + acetate + phosphate in the intracellular. Phosphonoacetate phosphonohydrolase (EC 3.11.1.2), encoded by ECSP_5207.
- H(+) + CoA + N-acetyl demethylphosphinothricin <-> acetyl-CoA(4-) + demethyl-phosphinothricin in the intracellular. acetyl-CoA:demethylphosphinothricin N-acetyltransferase (EC 2.3.1.-), encoded by ECSP_1929.
- H(+) + methylphosphonate + ATP <-> alpha-D-ribose 1-methylphosphonate 5-triphosphate + adenine in the intracellular. RXN0-6732.c (EC 2.7.8.37), encoded by ECSP_5196 or ECSP_5199 or ECSP_5200 or ECSP_5201.
- 2 H(+) + diphosphate(3-) + alpha-D-ribose 1-methylphosphonate 5-phosphate <-> alpha-D-ribose 1-methylphosphonate 5-triphosphate + H2O in the intracellular. RXN0-6733.c (EC 3.6.1.63), encoded by ECSP_5195.
- alpha-D-ribose 1-methylphosphonate 5-phosphate <-> kegg_C20440 + methane in the intracellular. alpha-D-Ribose 1-methylphosphonate 5-phosphate <=> alpha-D-Ribose-1,2-cyclic-phosphate-5-phosphate + Methane (EC 4.7.1.1), encoded by ECSP_5198.
- kegg_C20440 + H2O <-> alpha-D-ribose 1,5-bisphosphate in the intracellular. alpha-D-Ribose-1,2-cyclic-phosphate-5-phosphate + H2O <=> D-Ribose 1,5-bisphosphate (EC 3.1.4.55), encoded by ECSP_5192.

Subsystem: Phosphonate and phosphinate metabolism